One subsystem of Bordetella_SEED_model (YongNie-PKU/GSMM-models), a genome-scale metabolic model of an organism or community that the file does not name: 13 reactions and 25 genes.
The model file names no subsystems; reactions are grouped by the subsystem or pathway that their identifiers have in BiGG, VMH, KEGG or MetaCyc, so a group may be only a fragment of its pathway.

- Methylisocitrate ⇌ Pyruvate + Succinate in the cytosol_0. 2S 3R 3 hydroxybutane 1 2 3 tricarboxylate pyruvate lyase succinate forming (EC 4.1.3.30), encoded by ASC63238.1 or ASC65111.1.
- Pyruvate + Malonyl-CoA ⇌ Acetyl-CoA + Oxaloacetate in the cytosol_0. Malonyl CoA pyruvate carboxytransferase (EC 2.1.3.1), encoded by ASC68674.1 or ASC64148.1.
- Pyruvate + D-methylmalonyl-CoA ⇌ Oxaloacetate + Propionyl-CoA in the cytosol_0. (S)-2-Methyl-3-oxopropanoyl-CoA:pyruvate carboxyltransferase (EC 2.1.3.1), encoded by ASC64148.1 or ASC68674.1.
- H2O + Oxaloacetate + Propionyl-CoA → CoA + H+ + 2-Methylcitrate in the cytosol_0. propanoyl CoA oxaloacetate C propanoyltransferase thioester hydrolysing 1 carboxyethyl forming (EC 2.3.3.5, 4.1.3.31), encoded by ASC63239.1.
- 2-Methylcitrate ⇌ H2O + cis-2-Methylaconitate in the cytosol_0. 2-Hydroxybutane-1,2,3-tricarboxylate hydro-lyase (EC 4.2.1.79), encoded by ASC63240.1 or ASC68560.1.
- Methylisocitrate ⇌ H2O + cis-2-Methylaconitate in the cytosol_0. (2S,3R)-3-Hydroxybutane-1,2,3-tricarboxylate hydro-lyase (EC 4.2.1.99), encoded by ASC66665.1.
- Phosphate + Propionyl-CoA ⇌ CoA + Propionyl phosphate in the cytosol_0. propanoyl CoA phosphate propanoyltransferase (EC 2.3.1.-, 2.3.1.222, 2.3.1.8), encoded by ASC66039.1 or ASC68012.1.
- ATP + Propionate ⇌ ADP + Propionyl phosphate in the cytosol_0. ATP propanoate phosphotransferase (EC 2.7.2.1, 2.7.2.15), encoded by ASC66038.1.
- ATP + CoA + Propionate ⇌ ADP + Phosphate + Propionyl-CoA in the cytosol_0. Propanoate:CoA ligase (ADP-forming) (EC 6.2.1.13), encoded by (unknown gene and ASC63275.1) or (ASC68851.1 and unknown gene).
- NADP + CoA + 3-Oxopropanoate ⇌ NADPH + H+ + Malonyl-CoA in the cytosol_0. 3 oxopropanoate NADP plus oxidoreductase CoA malonylating (EC 1.2.1.-, 1.2.1.18, 1.2.1.75), encoded by ASC68636.1.
- Glycerone-phosphate → Phosphate + 2-Oxopropanal in the cytosol_0. glycerone phosphate phosphate lyase methylglyoxal forming (EC 4.2.3.3), encoded by ASC67074.1.
- H2O + D-methylmalonyl-CoA ⇌ CoA + H+ + Methylmalonate in the cytosol_0. (S)-Methylmalonyl-CoA hydrolase (EC 3.1.2.17), encoded by ASC63932.1 or ASC64370.1.
- NAD + 2-Hydroxybutyrate ⇌ NADH + H+ + 2-Oxobutyrate in the cytosol_0. 2-Hydroxybutyrate:NAD+ oxidoreductase (EC 1.1.1.27), encoded by ASC67195.1 or ASC67670.1 or ASC66506.1 or ASC64654.1 or ASC63562.1 or ASC67911.1 or ASC67109.1 or ASC65280.1.

Subsystem: Propanoate metabolism